Nucleotide salvage pathway in Streptococcus pneumoniae 2072047
Subsystem of AGORA2 Streptococcus pneumoniae 2072047, a genome-scale metabolic model of Streptococcus pneumoniae 2072047, version 2.01. It holds 4 reactions and 4 genes.

- Adenine + 5-Phospho-alpha-D-ribose 1-diphosphate => AMP + Diphosphate in the cytosol. Adenine Phosphoribosyltransferase (EC 2.4.2.7, 2.4.2.8), encoded by AMCSP08_RS11455.
- Guanine + 5-Phospho-alpha-D-ribose 1-diphosphate => GMP + Diphosphate in the cytosol. Guanine Phosphoribosyltransferase (EC 2.4.2.22, 2.4.2.7, 2.4.2.8), encoded by AMCSP08_RS14940.
- Hypoxanthine + 5-Phospho-alpha-D-ribose 1-diphosphate => IMP + Diphosphate in the cytosol. Hypoxanthine Phosphoribosyltransferase (Hypoxanthine) (EC 2.4.2.8), encoded by AMCSP08_RS14940.
- 5-Phospho-alpha-D-ribose 1-diphosphate + uracil => Diphosphate + UMP in the cytosol. uracil phosphoribosyltransferase (EC 2.4.2.9), encoded by AMCSP08_RS10240 and (AMCSP08_RS10240 or AMCSP08_RS07810).